Alistipes shahii WAL 8301 (Venkateshwaran-32/microbiome_butyrate_production_research-): Citric acid cycle
Organism: Alistipes shahii WAL 8301
13 reactions and 15 genes.

1. Oxaloacetate synthase, reversible, EC 2.3.3.1, 2.3.3.3, 4.1.3.7
   Citrate + CoA + H+ <-> Acetyl-CoA + H2O + Oxaloacetate  (cytoplasm)
   Genes: g.3099.peg.636

2. Malate Dehydrogenase, EC 1.1.1.299, 1.1.1.37
   (S)-malate(2-) + NAD+ <-> H+ + NADH + Oxaloacetate  (cytoplasm)
   Genes: 717959.3.peg.673 or 717959.3.peg.793
   KEGG R00342

3. ITP oxaloacetate carboxy lyase adding ITP phosphoenolpyruvate forming, irreversible
   ITP(3-) + Oxaloacetate -> CO2 + IDP(3-) + Phosphoenolpyruvate  (cytoplasm)
   Genes: g.3099.peg.3124

4. phosphoenolpyruvate carboxykinase, EC 4.1.1.49
   ATP + Oxaloacetate -> ADP + CO2 + Phosphoenolpyruvate  (cytoplasm)

5. 2-oxoglutarate synthase (rev), EC 1.2.7.3
   CO2 + Reduced ferredoxin + Succinyl-CoA <-> 2-Oxoglutarate + CoA + Oxidized ferredoxin + H+  (cytoplasm)
   Genes: 717959.3.peg.2264 or 717959.3.peg.2265 or 717959.3.peg.2266 or 717959.3.peg.2352 or 717959.3.peg.2353

6. succinate dehyrdogenase, EC 1.3.99.1
   FADH2 + Ubiquinone-8 <-> FAD + Ubiquinol-8  (cytoplasm)
   Genes: g.3099.peg.523 and g.3099.peg.675

7. fumarate reductase, EC 1.3.99.1
   Fumarate + Menaquinol 8 -> Menaquinone 8 + Succinate  (cytoplasm)
   Genes: 717959.3.peg.1743 and 717959.3.peg.1744 and 717959.3.peg.1745

8. succinate dehydrogenase (irreversible) (menaquinone8)
   Menaquinone 8 + Succinate -> Fumarate + Menaquinol 8  (cytoplasm)
   Genes: 717959.3.peg.1743 and 717959.3.peg.1744 and 717959.3.peg.1745

9. fumarate reductase, EC 1.3.99.1
   2-Demethylmenaquinol 8 + Fumarate -> 2-Demethylmenaquinone 8 + Succinate  (cytoplasm)
   Genes: 717959.3.peg.1743 and 717959.3.peg.1744 and 717959.3.peg.1745

10. succinate dehydrogenase, EC 1.3.5.2
   FAD + Succinate <-> FADH2 + Fumarate  (cytoplasm)
   Genes: unknown gene and g.3099.peg.675 and g.3099.peg.523

11. fumarate reductase, EC 1.3.99.1
   Fumarate + Ubiquinol-8 -> Ubiquinone-8 + Succinate  (cytoplasm)

12. succinate dehydrogenase (irreversible), EC 1.3.5.2
   Ubiquinone-8 + Succinate -> Fumarate + Ubiquinol-8  (cytoplasm)
   Genes: 717959.3.peg.1743 and 717959.3.peg.1744 and 717959.3.peg.1745

13. Fumarase, EC 4.2.1.2
   Fumarate + H2O <-> (S)-malate(2-)  (cytoplasm)
   Genes: 717959.3.peg.668
   KEGG R01082